UACC_257_Zielinski_2017_core (PhysiCelldFBA/dfba_sbml_models): Sphingolipid metabolism
Organism: Homo sapiens
5 reactions and 5 genes.
The model file names no subsystems; reactions are grouped by the subsystem or pathway that their identifiers have in BiGG, VMH, KEGG or MetaCyc, so a group may be only a fragment of its pathway.

1. serine C-palmitoyltransferase (SERPT), EC 2.3.1.50
   H+ + Palmitoyl-CoA (n-C16:0CoA) + L-Serine -> 3-Dehydrosphinganine + CO2 + CoA  (cytosol)
   Genes: SPTLC1 and SPTLC2

2. 3-Dehydrosphinganine reductase (3DSPHR), EC 1.1.1.102
   3-Dehydrosphinganine + H+ + NADH -> NAD+ + Sphinganine  (cytosol)
   Genes: KDSR

3. dihydrosphingosine N-acyltransferase (DSAT)
   R total Coenzyme A + Sphinganine -> CoA + dihydroceramide (homo sapiens) + H+  (cytosol)

4. dihydroceramide desaturase (DHCRD1)
   dihydroceramide (homo sapiens) + NAD+ -> ceramide (homo sapiens) + H+ + NADH  (cytosol)
   Genes: DEGS1 or DEGS1

5. Sphingomyelin synthase (homo sapiens) (SMS)
   ceramide (homo sapiens) + Phosphatidylcholine (homo sapiens) -> diacylglycerol (homo sapiens) + sphingomyelin (homo sapiens)  (cytosol)
   Genes: SGMS1

Genes: KDSR, DEGS1, SPTLC1, SPTLC2, SGMS1